KBase model GCF_000959245.1: D-Glutamine and D-glutamate metabolism
Organism: Burkholderia ubonensis MSMB22
3 reactions and 4 genes.
The model file names no subsystems; reactions are grouped by the subsystem or pathway that their identifiers have in BiGG, VMH, KEGG or MetaCyc, so a group may be only a fragment of its pathway.

1. UDP-N-acetylmuramate:L-alanine ligase (ADP-forming), EC 6.3.2.8
   ATP + L-Alanine + UDP-MurNAc -> ADP + Phosphate + H+ + UDP-N-acetylmuramoyl-L-alanine  (cytosol)
   Genes: BW23_RS20860

2. UDP-N-acetylmuramoyl-L-alanine:D-glutamate ligase(ADP-forming), EC 6.3.2.9
   ATP + D-Glutamate + UDP-N-acetylmuramoyl-L-alanine -> ADP + Phosphate + H+ + UDP-N-acetylmuramoyl-L-alanyl-D-glutamate  (cytosol)
   Genes: BW23_RS20875

3. glutamate racemase, EC 5.1.1.3
   L-Glutamate <-> D-Glutamate  (cytosol)
   Genes: BW23_RS28265 and BW23_RS00235